LPL_RA10 (Devlin-Moyer/macaw): 5-aminoimidazole ribonucleotide biosynthesis I
Organism: Lactiplantibacillus plantarum WCFS1
4 reactions and 4 genes.

- 5-phospho-beta-D-ribosylamine + ATP + glycine → N1-(5-phospho-beta-D-ribosyl)glycinamide + ADP + H+ + phosphate in the system. phosphoribosylaminemdashglycine ligase;phosphoribosylglycinamidine synthetase;phosphoribosylglycinamide ligase (EC 6.3.4.13), encoded by lp_2719 or lp_2721.
- N1-(5-phospho-beta-D-ribosyl)glycinamide + FORMYL-THF-GLU-N ⇌ N2-formyl-N1-(5-phospho-beta-D-ribosyl)glycinamide + H+ + H4PteGlun in the system. phosphoribosylglycinamide formyltransferase (EC 2.1.2.2), encoded by lp_2721.
- 2-(formamido)-N1-(5-phospho-beta-D-ribosyl)acetamidine + ATP → 5-amino-1-(5-phospho-beta-D-ribosyl)imidazole + ADP + H+ + phosphate in the system. phosphoribosylformylglycinamide cyclo-ligase;phosphoribosylaminoimidazole synthetase;phosphoribosylformylglycinamidine cyclo-ligase (EC 6.3.3.1), encoded by lp_2721 or lp_2722.
- 5-phospho-beta-D-ribosylamine + L-glutamate + diphosphate ⇌ L-glutamine + 5-phospho-alpha-D-ribose 1-diphosphate + H2O in the system. phosphoribosylpyrophosphate amidotransferase;amidophosphoribosyltransferase (EC 2.4.2.14), encoded by lp_2723.